Tryptophan metabolism in Bacillus cereus VD196
Subsystem of AGORA2 Bacillus cereus VD196, a genome-scale metabolic model of Bacillus cereus VD196, version 2.01. It holds 20 reactions and 49 genes.

- 2 Acetyl-CoA <=> Acetoacetyl-CoA + Coenzyme A in the cytosol. Acetyl Coenzyme A C-Acetyltransferase (EC 2.3.1.9), encoded by IKE_RS22705 or (IKE_RS25865 or IKE_RS13515 or IKE_RS21055) or (WP_001206324.1 or IKE_RS13515 or IKE_RS25865 or WP_000552081.1 or WP_011110498.1 or IKE_RS21055 or WP_001077998.1).
- 2-aminomuconate(2-) + Water + proton + Nicotinamide adenine dinucleotide phosphate - reduced => 2-oxoadipate(2-) + Nicotinamide adenine dinucleotide phosphate + Ammonium in the cytosol. 2-Aminomuconate Reductase (EC 1.5.1.-), encoded by WP_000259555.1.
- chorismate + L-glutamine => anthranilate + L-glutamate + proton + Pyruvate in the cytosol. anthranilate synthase (EC 4.1.3.27), encoded by 1053243.3.231_1.peg or 1053243.3.232_2.peg.
- anthranilate + 5-Phospho-alpha-D-ribose 1-diphosphate => Diphosphate + N-(5-Phospho-D-ribosyl)anthranilate in the cytosol. anthranilate phosphoribosyltransferase (EC 2.4.2.18), encoded by 1053243.3.233_5.peg.
- N-(5-Phospho-D-ribosyl)anthranilate <=> 1-(2-Carboxyphenylamino)-1-deoxy-D-ribulose 5-phosphate in the cytosol. phosphoribosylanthranilate isomerase (EC 5.3.1.24), encoded by 1053243.3.235_6.peg.
- 1-(2-Carboxyphenylamino)-1-deoxy-D-ribulose 5-phosphate + proton => C-(3-Indolyl)-glycerol 3-phosphate + Carbon dioxide + Water in the cytosol. indole-3-glycerol-phosphate synthase (EC 4.1.1.48), encoded by 1053243.3.234_9.peg.
- C-(3-Indolyl)-glycerol 3-phosphate + L-serine => Glyceraldehyde 3-phosphate + Water + L-tryptophan in the cytosol. tryptophan synthase (indoleglycerol phosphate) (EC 4.2.1.20), encoded by 1053243.3.236_11.peg or 1053243.3.237_10.peg.
- C-(3-Indolyl)-glycerol 3-phosphate <=> Glyceraldehyde 3-phosphate + Indole in the cytosol. (1S,2R)-1-C-(indol-3-yl)glycerol 3-phosphate (EC 4.2.1.20), encoded by (IKE_RS01140 and IKE_RS01135) or IKE_RS28800.
- Indole + L-serine => Water + L-tryptophan in the cytosol. tryptophan synthase (indole) (EC 4.2.1.122, 4.2.1.20), encoded by (IKE_RS01140 and IKE_RS01135) or IKE_RS28800.
- O2 + L-tryptophan => Carbon dioxide + Water + Indole-3-acetamide in the cytosol. Tryptophan 2-monooxygenase (EC 1.13.12.3), encoded by IKE_RS04915 or IKE_RS04195.
- O2 + L-tryptophan => N-formyl-L-kynurenine in the cytosol. L-Tryptophan:Oxygen 2, 3-Oxidoreductase (Decyclizing) (EC 1.13.11.11, 1.13.11.52), encoded by (IKE_RS08645 or WP_000661957.1) or (IKE_RS08645 or WP_000661957.1).
- N-formyl-L-kynurenine + Water => L-kynurenine + Formate + proton in the cytosol. N-Formyl-L-Kynurenine Amidohydrolase (EC 3.5.1.9), encoded by IKE_RS08650 or (WP_006926178.1 or WP_000858074.1).
- chorismate + Ammonium => anthranilate + Water + proton + Pyruvate in the cytosol. anthranilate synthase 2 (EC 4.1.3.27), encoded by (IKE_RS01110 and IKE_RS01115) or (IKE_RS06340 or WP_000312639.1).
- 5-(beta-Formylethyl)-4,6-dihydroxypicolinate + Water + Nicotinamide adenine dinucleotide phosphate <=> 5-(beta-Carboxyethyl)-4,6-dihydroxypicolinate + 2 proton + Nicotinamide adenine dinucleotide phosphate - reduced in the cytosol. 5-(2-Formylethyl)-4,6-dihydroxypicolinate: NADP+ Oxidoreductase, encoded by IKE_RS14415 or WP_000414846.1 or IKE_RS06690 or WP_000591710.1.
- 5-(beta-Formylethyl)-4,6-dihydroxypicolinate + Water + Nicotinamide adenine dinucleotide <=> 5-(beta-Carboxyethyl)-4,6-dihydroxypicolinate + 2 proton + Nicotinamide adenine dinucleotide - reduced in the cytosol. 5-(2-Formylethyl)-4,6-dihydroxypicolinate: NAD+ Oxidoreductase, encoded by WP_000591710.1 or WP_000414846.1 or IKE_RS06690 or IKE_RS14415.
- 3-Hydroxy-L-glutamate + proton <=> 4-Amino-3-hydroxybutanoate + Carbon dioxide in the cytosol. 3-Hydroxy-L-glutamate 1-carboxy-lyase, encoded by IKE_RS00100.
- Water + 3-hydroxy-L-kynurenine => 3-hydroxyanthranilate + L-alanine in the cytosol. 3-Hydroxy-L-Kynurenine Hydrolase (EC 3.7.1.3), encoded by WP_016124697.1 or IKE_RS08655.
- 2 3-hydroxyanthranilate + 4 O2 => Cinnavalininate + 2 Hydrogen peroxide + 4 proton + 2 superoxide in the cytosol. Catalase (EC 1.11.1.6), encoded by WP_000348758.1 or WP_001069177.1 or IKE_RS00705 or IKE_RS27245 or WP_000500357.1 or IKE_RS27240 or IKE_RS09955 or IKE_RS19435 or WP_016124768.1.
- cis,cis-2-amino-3-(3-oxoprop-1-enyl)but-2-enedioate + proton => 2-aminomuconate 6-semialdehyde(1-) + Carbon dioxide in the cytosol. Picolinic Acid Decarboxylase (EC 4.1.1.45), encoded by WP_000108802.1.
- 5-Methyltetrahydrofolate + Serotonin <=> 5-Methoxytryptamine + proton + 5,6,7,8-Tetrahydrofolate in the cytosol. serotonin O-methyltransferase, encoded by WP_000444383.1 or IKE_RS00980.